matlab (sysbiolux/ISB705MetabolicNetworkModeling): Transport, extracellular (part 15 of 22)
Organism: Homo sapiens
2652 reactions and 291 genes.

1793. Transport of AspValAsn, Extracellular (ASPVALASNt)
   H+ [extracellular space] + Aspartyl-Valyl-Asparagine [extracellular space] <=> H+ [cytosol] + Aspartyl-Valyl-Asparagine [cytosol]
   Genes: SLC15A1 or SLC15A2

1794. Transport of CysAsnMet, Extracellular (CYSASNMETt)
   H+ [extracellular space] + Cystyl-Asparaginyl-Methionine [extracellular space] <=> H+ [cytosol] + Cystyl-Asparaginyl-Methionine [cytosol]
   Genes: SLC15A1 or SLC15A2

1795. Transport of CysAspPhe, Extracellular (CYSASPPHEt)
   H+ [extracellular space] + Cystyl-Aspartyl-Phenylalanine [extracellular space] <=> H+ [cytosol] + Cystyl-Aspartyl-Phenylalanine [cytosol]
   Genes: SLC15A1 or SLC15A2

1796. Transport of CysCys, Extracellular (CYSCYSt)
   H+ [extracellular space] + Cystyl-Cysteine [extracellular space] <=> H+ [cytosol] + Cystyl-Cysteine [cytosol]
   Genes: SLC15A1 or SLC15A2

1797. Transport of CysGlnMet, Extracellular (CYSGLNMETt)
   H+ [extracellular space] + Cystyl-Glutaminyl-Methionine [extracellular space] <=> H+ [cytosol] + Cystyl-Glutaminyl-Methionine [cytosol]
   Genes: SLC15A1 or SLC15A2

1798. Transport of CysGluHis, Extracellular (CYSGLUHISt)
   H+ [extracellular space] + Cystyl-Glutamyl-Histidine [extracellular space] <=> H+ [cytosol] + Cystyl-Glutamyl-Histidine [cytosol]
   Genes: SLC15A1 or SLC15A2

1799. Transport of CysGluTrp, Extracellular (CYSGLUTRPt)
   H+ [extracellular space] + Cystyl-Glutamyl-Tryptophan [extracellular space] <=> H+ [cytosol] + Cystyl-Glutamyl-Tryptophan [cytosol]
   Genes: SLC15A1 or SLC15A2

1800. Transport of CysLeuThr, Extracellular (CYSLEUTHRt)
   H+ [extracellular space] + Cystyl-Leucyl-Threonine [extracellular space] <=> H+ [cytosol] + Cystyl-Leucyl-Threonine [cytosol]
   Genes: SLC15A1 or SLC15A2

1801. Transport of CysSerMet, Extracellular (CYSSERMETt)
   H+ [extracellular space] + Cystyl-Seryl-Methionine [extracellular space] <=> H+ [cytosol] + Cystyl-Seryl-Methionine [cytosol]
   Genes: SLC15A1 or SLC15A2

1802. Transport of CystyrAsn, Extracellular (CYSTYRASNt)
   H+ [extracellular space] + Cystyl-Tyrosyl-Asparagine [extracellular space] <=> H+ [cytosol] + Cystyl-Tyrosyl-Asparagine [cytosol]
   Genes: SLC15A1 or SLC15A2

1803. Transport of GlnAsnGln, Extracellular (GLNASNGLNt)
   H+ [extracellular space] + Glutaminyl-Asparaginyl-Glutamine [extracellular space] <=> H+ [cytosol] + Glutaminyl-Asparaginyl-Glutamine [cytosol]
   Genes: SLC15A1 or SLC15A2

1804. Transport of GlnHisHis, Extracellular (GLNHISHISt)
   H+ [extracellular space] + Glutaminyl-Histidyl-Histidine [extracellular space] <=> H+ [cytosol] + Glutaminyl-Histidyl-Histidine [cytosol]
   Genes: SLC15A1 or SLC15A2

1805. Transport of GlnHisLys, Extracellular (GLNHISLYSt)
   H+ [extracellular space] + Glutaminyl-Histidyl-Lysine [extracellular space] <=> H+ [cytosol] + Glutaminyl-Histidyl-Lysine [cytosol]
   Genes: SLC15A1 or SLC15A2

1806. Transport of GlnLysLys, Extracellular (GLNLYSLYSt)
   H+ [extracellular space] + Glutaminyl-Lysyl-Lysine [extracellular space] <=> H+ [cytosol] + Glutaminyl-Lysyl-Lysine [cytosol]
   Genes: SLC15A1 or SLC15A2

1807. Transport of GlnLysTrp, Extracellular (GLNLYSTRPt)
   H+ [extracellular space] + Glutaminyl-Lysyl-Tryptophan [extracellular space] <=> H+ [cytosol] + Glutaminyl-Lysyl-Tryptophan [cytosol]
   Genes: SLC15A1 or SLC15A2

1808. Transport of GlnProGlu, Extracellular (GLNPROGLUt)
   H+ [extracellular space] + Glutaminyl-Prolyl-Glutamate [extracellular space] <=> H+ [cytosol] + Glutaminyl-Prolyl-Glutamate [cytosol]
   Genes: SLC15A1 or SLC15A2

1809. Transport of GlnTrpGlu, Extracellular (GLNTRPGLUt)
   H+ [extracellular space] + Glutaminyl-Tryptophanyl-Glutamate [extracellular space] <=> H+ [cytosol] + Glutaminyl-Tryptophanyl-Glutamate [cytosol]
   Genes: SLC15A1 or SLC15A2

1810. Transport of GlntyrLeu, Extracellular (GLNTYRLEUt)
   H+ [extracellular space] + Glutaminyl-Tyrosyl-Leucine [extracellular space] <=> H+ [cytosol] + Glutaminyl-Tyrosyl-Leucine [cytosol]
   Genes: SLC15A1 or SLC15A2

1811. Transport of GluArgLeu, Extracellular (GLUARGLEUt)
   H+ [extracellular space] + Glutaminyl-Arginyl-Leucine [extracellular space] <=> H+ [cytosol] + Glutaminyl-Arginyl-Leucine [cytosol]
   Genes: SLC15A1 or SLC15A2

1812. Transport of GluAsnLeu, Extracellular (GLUASNLEUt)
   H+ [extracellular space] + Glutaminyl-Asparaginyl-Leucine [extracellular space] <=> H+ [cytosol] + Glutaminyl-Asparaginyl-Leucine [cytosol]
   Genes: SLC15A1 or SLC15A2

1813. Transport of GluGlu, Extracellular (GLUGLUt)
   H+ [extracellular space] + Glutamyl-Glutamate [extracellular space] <=> H+ [cytosol] + Glutamyl-Glutamate [cytosol]
   Genes: SLC15A1 or SLC15A2

1814. Transport of GluIleLys, Extracellular (GLUILELYSt)
   H+ [extracellular space] + Glutamyl-Isoleucyl-Lysine [extracellular space] <=> H+ [cytosol] + Glutamyl-Isoleucyl-Lysine [cytosol]
   Genes: SLC15A1 or SLC15A2

1815. Transport of GluLeu, Extracellular (GLULEUt)
   H+ [extracellular space] + Glutamyl-Leucine [extracellular space] <=> H+ [cytosol] + Glutamyl-Leucine [cytosol]
   Genes: SLC15A1 or SLC15A2

1816. Transport of GluMet, Extracellular (GLUMETt)
   H+ [extracellular space] + Glutamyl-Methionine [extracellular space] <=> H+ [cytosol] + Glutamyl-Methionine [cytosol]
   Genes: SLC15A1 or SLC15A2

1817. Transport of GluMetHis, Extracellular (GLUMETHISt)
   H+ [extracellular space] + Glutamyl-Methioninyl-Histidine [extracellular space] <=> H+ [cytosol] + Glutamyl-Methioninyl-Histidine [cytosol]
   Genes: SLC15A1 or SLC15A2

1818. Transport of GluThr, Extracellular (GLUTHRt)
   H+ [extracellular space] + Glutamyl-Threonine [extracellular space] <=> H+ [cytosol] + Glutamyl-Threonine [cytosol]
   Genes: SLC15A1 or SLC15A2

1819. Transport of GluThrLys, Extracellular (GLUTHRLYSt)
   H+ [extracellular space] + Glutamyl-Threonyl-Lysine [extracellular space] <=> H+ [cytosol] + Glutamyl-Threonyl-Lysine [cytosol]
   Genes: SLC15A1 or SLC15A2

1820. Transport of GluTrpAla, Extracellular (GLUTRPALAt)
   H+ [extracellular space] + Glutamyl-Tryptophanyl-Alanine [extracellular space] <=> H+ [cytosol] + Glutamyl-Tryptophanyl-Alanine [cytosol]
   Genes: SLC15A1 or SLC15A2

1821. Transport of GlyHisAsn, Extracellular (GLYHISASNt)
   H+ [extracellular space] + Glycyl-Histidyl-Asparagine [extracellular space] <=> H+ [cytosol] + Glycyl-Histidyl-Asparagine [cytosol]
   Genes: SLC15A1 or SLC15A2

1822. Transport of GlyHisLys, Extracellular (GLYHISLYSt)
   H+ [extracellular space] + Glycyl-Histidyl-Lysine [extracellular space] <=> H+ [cytosol] + Glycyl-Histidyl-Lysine [cytosol]
   Genes: SLC15A1 or SLC15A2

1823. Transport of GlyLysCys, Extracellular (GLYLYSCYSt)
   H+ [extracellular space] + Glycyl-Lysyl-Cysteine [extracellular space] <=> H+ [cytosol] + Glycyl-Lysyl-Cysteine [cytosol]
   Genes: SLC15A1 or SLC15A2

1824. Transport of GlyLysPhe, Extracellular (GLYLYSPHEt)
   H+ [extracellular space] + Glycyl-Lysyl-Phenylalanine [extracellular space] <=> H+ [cytosol] + Glycyl-Lysyl-Phenylalanine [cytosol]
   Genes: SLC15A1 or SLC15A2

1825. Transport of GlytyrLys, Extracellular (GLYTYRLYSt)
   H+ [extracellular space] + Glycyl-Tyrosyl-Lysine [extracellular space] <=> H+ [cytosol] + Glycyl-Tyrosyl-Lysine [cytosol]
   Genes: SLC15A1 or SLC15A2

1826. Transport of GlyValHis, Extracellular (GLYVALHISt)
   H+ [extracellular space] + Glycyl-Valyl-Histidine [extracellular space] <=> H+ [cytosol] + Glycyl-Valyl-Histidine [cytosol]
   Genes: SLC15A1 or SLC15A2

1827. Transport of HisArgCys, Extracellular (HISARGCYSt)
   H+ [extracellular space] + Histidyl-Arginyl-Cysteine [extracellular space] <=> H+ [cytosol] + Histidyl-Arginyl-Cysteine [cytosol]
   Genes: SLC15A1 or SLC15A2

1828. Transport of HisArgSer, Extracellular (HISARGSERt)
   H+ [extracellular space] + Histidyl-Arginyl-Serine [extracellular space] <=> H+ [cytosol] + Histidyl-Arginyl-Serine [cytosol]
   Genes: SLC15A1 or SLC15A2

1829. Transport of HisAsp, Extracellular (HISASPt)
   H+ [extracellular space] + Histidyl-Aspartate [extracellular space] <=> H+ [cytosol] + Histidyl-Aspartate [cytosol]
   Genes: SLC15A1 or SLC15A2

1830. Transport of HisCysCys, Extracellular (HISCYSCYSt)
   H+ [extracellular space] + Histidyl-Cystyl-Cysteine [extracellular space] <=> H+ [cytosol] + Histidyl-Cystyl-Cysteine [cytosol]
   Genes: SLC15A1 or SLC15A2

1831. Transport of HisGlnAla, Extracellular (HISGLNALAt)
   H+ [extracellular space] + Histidyl-Glutaminyl-Alanine [extracellular space] <=> H+ [cytosol] + Histidyl-Glutaminyl-Alanine [cytosol]
   Genes: SLC15A1 or SLC15A2

1832. Transport of HisGlu, Extracellular (HISGLUt)
   H+ [extracellular space] + Histidyl-Glutamate [extracellular space] <=> H+ [cytosol] + Histidyl-Glutamate [cytosol]
   Genes: SLC15A1 or SLC15A2

1833. Transport of HisGluGln, Extracellular (HISGLUGLNt)
   H+ [extracellular space] + Histidyl-Glutamyl-Glutamine [extracellular space] <=> H+ [cytosol] + Histidyl-Glutamyl-Glutamine [cytosol]
   Genes: SLC15A1 or SLC15A2

1834. Transport of HisGlyLys, Extracellular (HISGLYLYSt)
   H+ [extracellular space] + Histidyl-Lysyl-Lysine [extracellular space] <=> H+ [cytosol] + Histidyl-Lysyl-Lysine [cytosol]
   Genes: SLC15A1 or SLC15A2

1835. Transport of HisHisLys, Extracellular (HISHISLYSt)
   H+ [extracellular space] + Histidyl-Histidyl-Lysine [extracellular space] <=> H+ [cytosol] + Histidyl-Histidyl-Lysine [cytosol]
   Genes: SLC15A1 or SLC15A2

1836. Transport of HisLysAla, Extracellular (HISLYSALAt)
   H+ [extracellular space] + Histidyl-Lysyl-Alanine [extracellular space] <=> H+ [cytosol] + Histidyl-Lysyl-Alanine [cytosol]
   Genes: SLC15A1 or SLC15A2

1837. Transport of HisLysGlu, Extracellular (HISLYSGLUt)
   H+ [extracellular space] + Histidyl-Lysyl-Glutamate [extracellular space] <=> H+ [cytosol] + Histidyl-Lysyl-Glutamate [cytosol]
   Genes: SLC15A1 or SLC15A2

1838. Transport of HisLysIle, Extracellular (HISLYSILEt)
   H+ [extracellular space] + Histidyl-Lysyl-Isoleucine [extracellular space] <=> H+ [cytosol] + Histidyl-Lysyl-Isoleucine [cytosol]
   Genes: SLC15A1 or SLC15A2

1839. Transport of HisLysThr, Extracellular (HISLYSTHRt)
   H+ [extracellular space] + Histidyl-Lysyl-Threonine [extracellular space] <=> H+ [cytosol] + Histidyl-Lysyl-Threonine [cytosol]
   Genes: SLC15A1 or SLC15A2

1840. Transport of HisLysVal, Extracellular (HISLYSVALt)
   H+ [extracellular space] + Histidyl-Lysyl-Valine [extracellular space] <=> H+ [cytosol] + Histidyl-Lysyl-Valine [cytosol]
   Genes: SLC15A1 or SLC15A2

1841. Transport of HisMet, Extracellular (HISMETt)
   H+ [extracellular space] + Histidyl-Methionine [extracellular space] <=> H+ [cytosol] + Histidyl-Methionine [cytosol]
   Genes: SLC15A1 or SLC15A2

1842. Transport of HisMetGln, Extracellular (HISMETGLNt)
   H+ [extracellular space] + Histidyl-Methionyl-Glutamine [extracellular space] <=> H+ [cytosol] + Histidyl-Methionyl-Glutamine [cytosol]
   Genes: SLC15A1 or SLC15A2

1843. Transport of HisPheArg, Extracellular (HISPHEARGt)
   H+ [extracellular space] + Histidyl-Phenylalanyl-Arginine [extracellular space] <=> H+ [cytosol] + Histidyl-Phenylalanyl-Arginine [cytosol]
   Genes: SLC15A1 or SLC15A2

1844. Transport of HisProLys, Extracellular (HISPROLYSt)
   H+ [extracellular space] + Histidyl-Prolyl-Lysine [extracellular space] <=> H+ [cytosol] + Histidyl-Prolyl-Lysine [cytosol]
   Genes: SLC15A1 or SLC15A2

1845. Transport of HisTrpHis, Extracellular (HISTRPHISt)
   H+ [extracellular space] + Histidyl-Tryptophanyl-Histidine [extracellular space] <=> H+ [cytosol] + Histidyl-Tryptophanyl-Histidine [cytosol]
   Genes: SLC15A1 or SLC15A2

1846. Transport of IleArgIle, Extracellular (ILEARGILEt)
   H+ [extracellular space] + Isoleucyl-Arginyl-Isoleucine [extracellular space] <=> H+ [cytosol] + Isoleucyl-Arginyl-Isoleucine [cytosol]
   Genes: SLC15A1 or SLC15A2

1847. Transport of IleAsnHis, Extracellular (ILEASNHISt)
   H+ [extracellular space] + Isoleucyl-Asparaginyl-Histidine [extracellular space] <=> H+ [cytosol] + Isoleucyl-Asparaginyl-Histidine [cytosol]
   Genes: SLC15A1 or SLC15A2

1848. Transport of IleAsp, Extracellular (ILEASPt)
   H+ [extracellular space] + Isolecyl-Aspartate [extracellular space] <=> H+ [cytosol] + Isolecyl-Aspartate [cytosol]
   Genes: SLC15A1 or SLC15A2

1849. Transport of IleGlnGlu, Extracellular (ILEGLNGLUt)
   H+ [extracellular space] + Isolecyl-Glutaminyl-Glutamate [extracellular space] <=> H+ [cytosol] + Isolecyl-Glutaminyl-Glutamate [cytosol]
   Genes: SLC15A1 or SLC15A2

1850. Transport of IleGlyArg, Extracellular (ILEGLYARGt)
   H+ [extracellular space] + Isolecyl-Glycyl-Arginine [extracellular space] <=> H+ [cytosol] + Isolecyl-Glycyl-Arginine [cytosol]
   Genes: SLC15A1 or SLC15A2

1851. Transport of IleProLys, Extracellular (ILEPROLYSt)
   H+ [extracellular space] + Isolecyl-Prolyl-Lysine [extracellular space] <=> H+ [cytosol] + Isolecyl-Prolyl-Lysine [cytosol]
   Genes: SLC15A1 or SLC15A2

1852. Transport of IleSerArg, Extracellular (ILESERARGt)
   H+ [extracellular space] + Isolecyl-Seryl-Arginine [extracellular space] <=> H+ [cytosol] + Isolecyl-Seryl-Arginine [cytosol]
   Genes: SLC15A1 or SLC15A2

1853. Transport of IleTrptyr, Extracellular (ILETRPTYRt)
   H+ [extracellular space] + Isolecyl-Tryptophanyl-Tyrosine [extracellular space] <=> H+ [cytosol] + Isolecyl-Tryptophanyl-Tyrosine [cytosol]
   Genes: SLC15A1 or SLC15A2

1854. Transport of LeuAlaArg, Extracellular (LEUALAARGt)
   H+ [extracellular space] + Leucyl-Alanyl-Arginine [extracellular space] <=> H+ [cytosol] + Leucyl-Alanyl-Arginine [cytosol]
   Genes: SLC15A1 or SLC15A2

1855. Transport of LeuAsnAsp, Extracellular (LEUASNASPt)
   H+ [extracellular space] + Leucyl-Asparaginyl-Aspartate [extracellular space] <=> H+ [cytosol] + Leucyl-Asparaginyl-Aspartate [cytosol]
   Genes: SLC15A1 or SLC15A2

1856. Transport of LeuAspLys, Extracellular (LEUASPLYSt)
   H+ [extracellular space] + Leucyl-Aspartyl-Lysine [extracellular space] <=> H+ [cytosol] + Leucyl-Aspartyl-Lysine [cytosol]
   Genes: SLC15A1 or SLC15A2

1857. Transport of LeuLeuTrp, Extracellular (LEULEUTRPt)
   H+ [extracellular space] + Leucyl-Leucyl-Tryptophan [extracellular space] <=> H+ [cytosol] + Leucyl-Leucyl-Tryptophan [cytosol]
   Genes: SLC15A1 or SLC15A2

1858. Transport of LeuPro, Extracellular (LEUPROt)
   H+ [extracellular space] + Leucyl-Proline [extracellular space] <=> H+ [cytosol] + Leucyl-Proline [cytosol]
   Genes: SLC15A1 or SLC15A2

1859. Transport of LeuProArg, Extracellular (LEUPROARGt)
   H+ [extracellular space] + Leucyl-Prolyl-Arginine [extracellular space] <=> H+ [cytosol] + Leucyl-Prolyl-Arginine [cytosol]
   Genes: SLC15A1 or SLC15A2

1860. Transport of LeuSerTrp, Extracellular (LEUSERTRPt)
   H+ [extracellular space] + Leucyl-Seryl-Tryptophan [extracellular space] <=> H+ [cytosol] + Leucyl-Seryl-Tryptophan [cytosol]
   Genes: SLC15A1 or SLC15A2

1861. Transport of LeuTrp, Extracellular (LEUTRPt)
   H+ [extracellular space] + Leucyl-Tryptophan [extracellular space] <=> H+ [cytosol] + Leucyl-Tryptophan [cytosol]
   Genes: SLC15A1 or SLC15A2

1862. Transport of LeuTrpArg, Extracellular (LEUTRPARGt)
   H+ [extracellular space] + Leucyl-Tryptophanyl-Arginine [extracellular space] <=> H+ [cytosol] + Leucyl-Tryptophanyl-Arginine [cytosol]
   Genes: SLC15A1 or SLC15A2

1863. Transport of Leutyrtyr, Extracellular (LEUTYRTYRt)
   H+ [extracellular space] + Leucyl-Tyrosyl-Tyrosine [extracellular space] <=> H+ [cytosol] + Leucyl-Tyrosyl-Tyrosine [cytosol]
   Genes: SLC15A1 or SLC15A2

1864. Transport of LeuVal, Extracellular (LEUVALt)
   H+ [extracellular space] + Leucyl-Valine [extracellular space] <=> H+ [cytosol] + Leucyl-Valine [cytosol]
   Genes: SLC15A1 or SLC15A2

1865. Transport of LysArgLeu, Extracellular (LYSARGLEUt)
   H+ [extracellular space] + Lysyl-Arginyl-Leucine [extracellular space] <=> H+ [cytosol] + Lysyl-Arginyl-Leucine [cytosol]
   Genes: SLC15A1 or SLC15A2

1866. Transport of LysCysHis, Extracellular (LYSCYSHISt)
   H+ [extracellular space] + Lysyl-Cysteinyl-Histidine [extracellular space] <=> H+ [cytosol] + Lysyl-Cysteinyl-Histidine [cytosol]
   Genes: SLC15A1 or SLC15A2

1867. Transport of LysGlnPhe, Extracellular (LYSGLNPHEt)
   H+ [extracellular space] + Lysyl-Glutaminyl-Phenylalanine [extracellular space] <=> H+ [cytosol] + Lysyl-Glutaminyl-Phenylalanine [cytosol]
   Genes: SLC15A1 or SLC15A2

1868. Transport of LysGluGlu, Extracellular (LYSGLUGLUt)
   H+ [extracellular space] + Lysyl-Glutamyl-Glutamate [extracellular space] <=> H+ [cytosol] + Lysyl-Glutamyl-Glutamate [cytosol]
   Genes: SLC15A1 or SLC15A2

1869. Transport of LysLysLys, Extracellular (LYSLYSLYSt)
   H+ [extracellular space] + Lysyl-Lysyl-Lysine [extracellular space] <=> H+ [cytosol] + Lysyl-Lysyl-Lysine [cytosol]
   Genes: SLC15A1 or SLC15A2

1870. Transport of LysPheIle, Extracellular (LYSPHEILEt)
   H+ [extracellular space] + Lysyl-Phenylalanyl-Isoleucine [extracellular space] <=> H+ [cytosol] + Lysyl-Phenylalanyl-Isoleucine [cytosol]
   Genes: SLC15A1 or SLC15A2

1871. Transport of LysTrpArg, Extracellular (LYSTRPARGt)
   H+ [extracellular space] + Lysyl-Tryptophanyl-Arginine [extracellular space] <=> H+ [cytosol] + Lysyl-Tryptophanyl-Arginine [cytosol]
   Genes: SLC15A1 or SLC15A2

1872. Transport of LystyrIle, Extracellular (LYSTYRILEt)
   H+ [extracellular space] + Lysyl-Tyrosyl-Isoleucine [extracellular space] <=> H+ [cytosol] + Lysyl-Tyrosyl-Isoleucine [cytosol]
   Genes: SLC15A1 or SLC15A2

1873. Transport of LysValPhe, Extracellular (LYSVALPHEt)
   H+ [extracellular space] + Lysyl-Valyl-Phenylalanine [extracellular space] <=> H+ [cytosol] + Lysyl-Valyl-Phenylalanine [cytosol]
   Genes: SLC15A1 or SLC15A2

1874. Transport of LysValTrp, Extracellular (LYSVALTRPt)
   H+ [extracellular space] + Lysyl-Valyl-Tryptophan [extracellular space] <=> H+ [cytosol] + Lysyl-Valyl-Tryptophan [cytosol]
   Genes: SLC15A1 or SLC15A2

1875. Transport of MetArgLeu, Extracellular (METARGLEUt)
   H+ [extracellular space] + Methionyl-Arginyl-Leucine [extracellular space] <=> H+ [cytosol] + Methionyl-Arginyl-Leucine [cytosol]
   Genes: SLC15A1 or SLC15A2

1876. Transport of MetAsntyr, Extracellular (METASNTYRt)
   H+ [extracellular space] + Methionyl-Asparaginyl-Tyrosine [extracellular space] <=> H+ [cytosol] + Methionyl-Asparaginyl-Tyrosine [cytosol]
   Genes: SLC15A1 or SLC15A2

1877. Transport of MetGlntyr, Extracellular (METGLNTYRt)
   H+ [extracellular space] + Methionyl-Glutaminyl-Tyrosine [extracellular space] <=> H+ [cytosol] + Methionyl-Glutaminyl-Tyrosine [cytosol]
   Genes: SLC15A1 or SLC15A2

1878. Transport of MetGlyArg, Extracellular (METGLYARGt)
   H+ [extracellular space] + Methionyl-Glycyl-Arginine [extracellular space] <=> H+ [cytosol] + Methionyl-Glycyl-Arginine [cytosol]
   Genes: SLC15A1 or SLC15A2

1879. Transport of MetHisLys, Extracellular (METHISLYSt)
   H+ [extracellular space] + Methionyl-Histidyl-Lysine [extracellular space] <=> H+ [cytosol] + Methionyl-Histidyl-Lysine [cytosol]
   Genes: SLC15A1 or SLC15A2

1880. Transport of MetMetIle, Extracellular (METMETILEt)
   H+ [extracellular space] + Methionyl-Methionyl-Isoleucine [extracellular space] <=> H+ [cytosol] + Methionyl-Methionyl-Isoleucine [cytosol]
   Genes: SLC15A1 or SLC15A2

1881. Transport of MetPheArg, Extracellular (METPHEARGt)
   H+ [extracellular space] + Methionyl-Phenylalanyl-Arginine [extracellular space] <=> H+ [cytosol] + Methionyl-Phenylalanyl-Arginine [cytosol]
   Genes: SLC15A1 or SLC15A2

1882. Transport of MetTrpPhe, Extracellular (METTRPPHEt)
   H+ [extracellular space] + Methionyl-Tryptophanyl-Phenylalanine [extracellular space] <=> H+ [cytosol] + Methionyl-Tryptophanyl-Phenylalanine [cytosol]
   Genes: SLC15A1 or SLC15A2

1883. Transport of PheAsnMet, Extracellular (PHEASNMETt)
   H+ [extracellular space] + Phenylalanyl-Asparaginyl-Methionine [extracellular space] <=> H+ [cytosol] + Phenylalanyl-Asparaginyl-Methionine [cytosol]
   Genes: SLC15A1 or SLC15A2

1884. Transport of PheAsp, Extracellular (PHEASPt)
   H+ [extracellular space] + Phenylalanyl-Aspartate [extracellular space] <=> H+ [cytosol] + Phenylalanyl-Aspartate [cytosol]
   Genes: SLC15A1 or SLC15A2

1885. Transport of PheGlnPhe, Extracellular (PHEGLNPHEt)
   H+ [extracellular space] + Phenylalanyl-Glutaminyl-Phenylalanine [extracellular space] <=> H+ [cytosol] + Phenylalanyl-Glutaminyl-Phenylalanine [cytosol]
   Genes: SLC15A1 or SLC15A2

1886. Transport of PheLeu, Extracellular (PHELEUt)
   H+ [extracellular space] + Phenylalanyl-Leucine [extracellular space] <=> H+ [cytosol] + Phenylalanyl-Leucine [cytosol]
   Genes: SLC15A1 or SLC15A2

1887. Transport of PheLeuAsp, Extracellular (PHELEUASPt)
   H+ [extracellular space] + Phenylalanyl-Leucyl-Aspartate [extracellular space] <=> H+ [cytosol] + Phenylalanyl-Leucyl-Aspartate [cytosol]
   Genes: SLC15A1 or SLC15A2

1888. Transport of PheLeuHis, Extracellular (PHELEUHISt)
   H+ [extracellular space] + Phenylalanyl-Leucyl-Histidine [extracellular space] <=> H+ [cytosol] + Phenylalanyl-Leucyl-Histidine [cytosol]
   Genes: SLC15A1 or SLC15A2

1889. Transport of PheLysAla, Extracellular (PHELYSALAt)
   H+ [extracellular space] + Phenylalanyl-Lysyl-Alanine [extracellular space] <=> H+ [cytosol] + Phenylalanyl-Lysyl-Alanine [cytosol]
   Genes: SLC15A1 or SLC15A2

1890. Transport of PheLysPro, Extracellular (PHELYSPROt)
   H+ [extracellular space] + Phenylalanyl-Lysyl-Proline [extracellular space] <=> H+ [cytosol] + Phenylalanyl-Lysyl-Proline [cytosol]
   Genes: SLC15A1 or SLC15A2

1891. Transport of PhePhe, Extracellular (PHEPHEt)
   H+ [extracellular space] + Phenylalanyl-Phenylalanine [extracellular space] <=> H+ [cytosol] + Phenylalanyl-Phenylalanine [cytosol]
   Genes: SLC15A1 or SLC15A2

1892. Transport of PhePheAsn, Extracellular (PHEPHEASNt)
   H+ [extracellular space] + Phenylalanyl-Phenylalaninyl-Asparagine [extracellular space] <=> H+ [cytosol] + Phenylalanyl-Phenylalaninyl-Asparagine [cytosol]
   Genes: SLC15A1 or SLC15A2

1893. Transport of PhePheThr, Extracellular (PHEPHETHRt)
   H+ [extracellular space] + Phenylalanyl-Phenylalaninyl-Threonine [extracellular space] <=> H+ [cytosol] + Phenylalanyl-Phenylalaninyl-Threonine [cytosol]
   Genes: SLC15A1 or SLC15A2

1894. Transport of PheProArg, Extracellular (PHEPROARGt)
   H+ [extracellular space] + Phenylalanyl-Prolyl-Arginine [extracellular space] <=> H+ [cytosol] + Phenylalanyl-Prolyl-Arginine [cytosol]
   Genes: SLC15A1 or SLC15A2

1895. Transport of PheSerTrp, Extracellular (PHESERTRPt)
   H+ [extracellular space] + Phenylalanyl-Seryl-Tryptophan [extracellular space] <=> H+ [cytosol] + Phenylalanyl-Seryl-Tryptophan [cytosol]
   Genes: SLC15A1 or SLC15A2

1896. Transport of PheThrLys, Extracellular (PHETHRLYSt)
   H+ [extracellular space] + Phenylalanyl-Threonyl-Lysine [extracellular space] <=> H+ [cytosol] + Phenylalanyl-Threonyl-Lysine [cytosol]
   Genes: SLC15A1 or SLC15A2

1897. Transport of PheTrpLeu, Extracellular (PHETRPLEUt)
   H+ [extracellular space] + Phenylalanyl-Tryptophanyl-Leucine [extracellular space] <=> H+ [cytosol] + Phenylalanyl-Tryptophanyl-Leucine [cytosol]
   Genes: SLC15A1 or SLC15A2

1898. Transport of Phetyr, Extracellular (PHETYRt)
   H+ [extracellular space] + Phenylalanyl-Tyrosine [extracellular space] <=> H+ [cytosol] + Phenylalanyl-Tyrosine [cytosol]
   Genes: SLC15A1 or SLC15A2

1899. Transport of PhetyrGln, Extracellular (PHETYRGLNt)
   H+ [extracellular space] + Phenylalanyl-Tyrosinyl-Glutamine [extracellular space] <=> H+ [cytosol] + Phenylalanyl-Tyrosinyl-Glutamine [cytosol]
   Genes: SLC15A1 or SLC15A2

1900. Transport of PhetyrLys, Extracellular (PHETYRLYSt)
   H+ [extracellular space] + Phenylalanyl-Tyrosinyl-Lysine [extracellular space] <=> H+ [cytosol] + Phenylalanyl-Tyrosinyl-Lysine [cytosol]
   Genes: SLC15A1 or SLC15A2

1901. Transport of ProArgAsp, Extracellular (PROARGASPt)
   H+ [extracellular space] + Prolyl-Arginyl-Aspartate [extracellular space] <=> H+ [cytosol] + Prolyl-Arginyl-Aspartate [cytosol]
   Genes: SLC15A1 or SLC15A2

1902. Transport of ProArgCys, Extracellular (PROARGCYSt)
   H+ [extracellular space] + Prolyl-Arginyl-Cysteine [extracellular space] <=> H+ [cytosol] + Prolyl-Arginyl-Cysteine [cytosol]
   Genes: SLC15A1 or SLC15A2

1903. Transport of ProAsnCys, Extracellular (PROASNCYSt)
   H+ [extracellular space] + Prolyl-Asparaginyl-Cysteine [extracellular space] <=> H+ [cytosol] + Prolyl-Asparaginyl-Cysteine [cytosol]
   Genes: SLC15A1 or SLC15A2

1904. Transport of ProCys, Extracellular (PROCYSt)
   H+ [extracellular space] + Prolyl-Cysteine [extracellular space] <=> H+ [cytosol] + Prolyl-Cysteine [cytosol]
   Genes: SLC15A1 or SLC15A2

1905. Transport of ProGlnPro, Extracellular (PROGLNPROt)
   H+ [extracellular space] + Prolyl-Glutaminyl-Proline [extracellular space] <=> H+ [cytosol] + Prolyl-Glutaminyl-Proline [cytosol]
   Genes: SLC15A1 or SLC15A2

1906. Transport of ProGluLys, Extracellular (PROGLULYSt)
   H+ [extracellular space] + Prolyl-Glutamatsyl-Lysine [extracellular space] <=> H+ [cytosol] + Prolyl-Glutamatsyl-Lysine [cytosol]
   Genes: SLC15A1 or SLC15A2

1907. Transport of ProHis, Extracellular (PROHISt)
   H+ [extracellular space] + Prolyl-Histidine [extracellular space] <=> H+ [cytosol] + Prolyl-Histidine [cytosol]
   Genes: SLC15A1 or SLC15A2

1908. Transport of ProHistyr, Extracellular (PROHISTYRt)
   H+ [extracellular space] + Prolyl-Histidyl-Tyrosine [extracellular space] <=> H+ [cytosol] + Prolyl-Histidyl-Tyrosine [cytosol]
   Genes: SLC15A1 or SLC15A2

1909. Transport of ProLeuArg, Extracellular (PROLEUARGt)
   H+ [extracellular space] + Prolyl-Leucyl-Arginine [extracellular space] <=> H+ [cytosol] + Prolyl-Leucyl-Arginine [cytosol]
   Genes: SLC15A1 or SLC15A2

1910. Transport of ProLysPro, Extracellular (PROLYSPROt)
   H+ [extracellular space] + Prolyl-Lysyl-Proline [extracellular space] <=> H+ [cytosol] + Prolyl-Lysyl-Proline [cytosol]
   Genes: SLC15A1 or SLC15A2

1911. Transport of ProPhe, Extracellular (PROPHEt)
   H+ [extracellular space] + Prolyl-Phenylalanine [extracellular space] <=> H+ [cytosol] + Prolyl-Phenylalanine [cytosol]
   Genes: SLC15A1 or SLC15A2

1912. Transport of ProProArg, Extracellular (PROPROARGt)
   H+ [extracellular space] + Prolyl-Prolyl-Arginine [extracellular space] <=> H+ [cytosol] + Prolyl-Prolyl-Arginine [cytosol]
   Genes: SLC15A1 or SLC15A2

1913. Transport of ProProPro, Extracellular (PROPROPROt)
   H+ [extracellular space] + Prolyl-Prolyl-Proline [extracellular space] <=> H+ [cytosol] + Prolyl-Prolyl-Proline [cytosol]
   Genes: SLC15A1 or SLC15A2

1914. Transport of ProTrpLys, Extracellular (PROTRPLYSt)
   H+ [extracellular space] + Prolyl-Tryptophanyl-Lysine [extracellular space] <=> H+ [cytosol] + Prolyl-Tryptophanyl-Lysine [cytosol]
   Genes: SLC15A1 or SLC15A2

1915. Transport of ProTrpThr, Extracellular (PROTRPTHRt)
   H+ [extracellular space] + Prolyl-Tryptophanyl-Threonine [extracellular space] <=> H+ [cytosol] + Prolyl-Tryptophanyl-Threonine [cytosol]
   Genes: SLC15A1 or SLC15A2

1916. Transport of ProValGln, Extracellular (PROVALGLNt)
   H+ [extracellular space] + Prolyl-Valyl-Glutamine [extracellular space] <=> H+ [cytosol] + Prolyl-Valyl-Glutamine [cytosol]
   Genes: SLC15A1 or SLC15A2

1917. Transport of SerArgAla, Extracellular (SERARGALAt)
   H+ [extracellular space] + Seryl-Arginyl-Alanine [extracellular space] <=> H+ [cytosol] + Seryl-Arginyl-Alanine [cytosol]
   Genes: SLC15A1 or SLC15A2

1918. Transport of SerArgTrp, Extracellular (SERARGTRPt)
   H+ [extracellular space] + Seryl-Arginyl-Tryptophan [extracellular space] <=> H+ [cytosol] + Seryl-Arginyl-Tryptophan [cytosol]
   Genes: SLC15A1 or SLC15A2

1919. Transport of SerCysArg, Extracellular (SERCYSARGt)
   H+ [extracellular space] + Seryl-Cysteinyl-Arginine [extracellular space] <=> H+ [cytosol] + Seryl-Cysteinyl-Arginine [cytosol]
   Genes: SLC15A1 or SLC15A2

1920. Transport of SerGlyGlu, Extracellular (SERGLYGLUt)
   H+ [extracellular space] + Seryl-Glycyl-Glutamate [extracellular space] <=> H+ [cytosol] + Seryl-Glycyl-Glutamate [cytosol]
   Genes: SLC15A1 or SLC15A2

1921. Transport of SerLysHis, Extracellular (SERLYSHISt)
   H+ [extracellular space] + Seryl-Lysyl-Histidine [extracellular space] <=> H+ [cytosol] + Seryl-Lysyl-Histidine [cytosol]
   Genes: SLC15A1 or SLC15A2

1922. Transport of SerPheLys, Extracellular (SERPHELYSt)
   H+ [extracellular space] + Seryl-Phenylalanyl-Lysine [extracellular space] <=> H+ [cytosol] + Seryl-Phenylalanyl-Lysine [cytosol]
   Genes: SLC15A1 or SLC15A2

1923. Transport of SerTrpHis, Extracellular (SERTRPHISt)
   H+ [extracellular space] + Seryl-Tryptophanyl-Histidine [extracellular space] <=> H+ [cytosol] + Seryl-Tryptophanyl-Histidine [cytosol]
   Genes: SLC15A1 or SLC15A2

1924. Transport of ThrArgtyr, Extracellular (THRARGTYRt)
   H+ [extracellular space] + Threonyl-Arginyl-Tyrosine [extracellular space] <=> H+ [cytosol] + Threonyl-Arginyl-Tyrosine [cytosol]
   Genes: SLC15A1 or SLC15A2

1925. Transport of ThrAsntyr, Extracellular (THRASNTYRt)
   H+ [extracellular space] + Threonyl-Asparaginyl-Tyrosine [extracellular space] <=> H+ [cytosol] + Threonyl-Asparaginyl-Tyrosine [cytosol]
   Genes: SLC15A1 or SLC15A2

1926. Transport of ThrGlnGlu, Extracellular (THRGLNGLUt)
   H+ [extracellular space] + Threonyl-Glutaminyl-Glutamate [extracellular space] <=> H+ [cytosol] + Threonyl-Glutaminyl-Glutamate [cytosol]
   Genes: SLC15A1 or SLC15A2

1927. Transport of ThrGlntyr, Extracellular (THRGLNTYRt)
   H+ [extracellular space] + Threonyl-Glutaminyl-Tyrosine [extracellular space] <=> H+ [cytosol] + Threonyl-Glutaminyl-Tyrosine [cytosol]
   Genes: SLC15A1 or SLC15A2

1928. Transport of ThrHisHis, Extracellular (THRHISHISt)
   H+ [extracellular space] + Threonyl-Histidinyl-Histidine [extracellular space] <=> H+ [cytosol] + Threonyl-Histidinyl-Histidine [cytosol]
   Genes: SLC15A1 or SLC15A2

1929. Transport of ThrIleArg, Extracellular (THRILEARGt)
   H+ [extracellular space] + Threonyl-Isoleucyl-Arginine [extracellular space] <=> H+ [cytosol] + Threonyl-Isoleucyl-Arginine [cytosol]
   Genes: SLC15A1 or SLC15A2

1930. Transport of ThrMetArg, Extracellular (THRMETARGt)
   H+ [extracellular space] + Threonyl-Methionyl-Arginine [extracellular space] <=> H+ [cytosol] + Threonyl-Methionyl-Arginine [cytosol]
   Genes: SLC15A1 or SLC15A2

1931. Transport of ThrPheArg, Extracellular (THRPHEARGt)
   H+ [extracellular space] + Threonyl-Phenylalanyl-Arginine [extracellular space] <=> H+ [cytosol] + Threonyl-Phenylalanyl-Arginine [cytosol]
   Genes: SLC15A1 or SLC15A2

1932. Transport of ThrSerArg, Extracellular (THRSERARGt)
   H+ [extracellular space] + Threonyl-Seryl-Arginine [extracellular space] <=> H+ [cytosol] + Threonyl-Seryl-Arginine [cytosol]
   Genes: SLC15A1 or SLC15A2

1933. Transport of ThrThrArg, Extracellular (THRTHRARGt)
   H+ [extracellular space] + Threonyl-Threonyl-Arginine [extracellular space] <=> H+ [cytosol] + Threonyl-Threonyl-Arginine [cytosol]
   Genes: SLC15A1 or SLC15A2

1934. Transport of ThrtyrMet, Extracellular (THRTYRMETt)
   H+ [extracellular space] + Threonyl-Tyrosyl-Methionine [extracellular space] <=> H+ [cytosol] + Threonyl-Tyrosyl-Methionine [cytosol]
   Genes: SLC15A1 or SLC15A2

1935. Transport of TrpAlaPro, Extracellular (TRPALAPROt)
   H+ [extracellular space] + Tryptophanyl-Alanyl-Proline [extracellular space] <=> H+ [cytosol] + Tryptophanyl-Alanyl-Proline [cytosol]
   Genes: SLC15A1 or SLC15A2

1936. Transport of TrpArgAla, Extracellular (TRPARGALAt)
   H+ [extracellular space] + Tryptophanyl-Arginyl-Alanine [extracellular space] <=> H+ [cytosol] + Tryptophanyl-Arginyl-Alanine [cytosol]
   Genes: SLC15A1 or SLC15A2

1937. Transport of TrpAspAsp, Extracellular (TRPASPASPt)
   H+ [extracellular space] + Tryptophanyl-Aspartyl-Aspartate [extracellular space] <=> H+ [cytosol] + Tryptophanyl-Aspartyl-Aspartate [cytosol]
   Genes: SLC15A1 or SLC15A2

1938. Transport of TrpGlnGln, Extracellular (TRPGLNGLNt)
   H+ [extracellular space] + Tryptophanyl-Glutaminyl-Glutamine [extracellular space] <=> H+ [cytosol] + Tryptophanyl-Glutaminyl-Glutamine [cytosol]
   Genes: SLC15A1 or SLC15A2

1939. Transport of TrpGluGly, Extracellular (TRPGLUGLYt)
   H+ [extracellular space] + Tryptophanyl-Glutamyl-Glycine [extracellular space] <=> H+ [cytosol] + Tryptophanyl-Glutamyl-Glycine [cytosol]
   Genes: SLC15A1 or SLC15A2

1940. Transport of TrpGluLeu, Extracellular (TRPGLULEUt)
   H+ [extracellular space] + Tryptophanyl-Glutamyl-Leucine [extracellular space] <=> H+ [cytosol] + Tryptophanyl-Glutamyl-Leucine [cytosol]
   Genes: SLC15A1 or SLC15A2

1941. Transport of TrpGluPro, Extracellular (TRPGLUPROt)
   H+ [extracellular space] + Tryptophanyl-Glutamyl-Proline [extracellular space] <=> H+ [cytosol] + Tryptophanyl-Glutamyl-Proline [cytosol]
   Genes: SLC15A1 or SLC15A2

1942. Transport of TrpGlutyr, Extracellular (TRPGLUTYRt)
   H+ [extracellular space] + Tryptophanyl-Glutamyl-Tyrosine [extracellular space] <=> H+ [cytosol] + Tryptophanyl-Glutamyl-Tyrosine [cytosol]
   Genes: SLC15A1 or SLC15A2

1943. Transport of TrpGlyLeu, Extracellular (TRPGLYLEUt)
   H+ [extracellular space] + Tryptophanyl-Glycyl-Leucine [extracellular space] <=> H+ [cytosol] + Tryptophanyl-Glycyl-Leucine [cytosol]
   Genes: SLC15A1 or SLC15A2

1944. Transport of TrpGlyPhe, Extracellular (TRPGLYPHEt)
   H+ [extracellular space] + Tryptophanyl-Glycyl-Phenylalanine [extracellular space] <=> H+ [cytosol] + Tryptophanyl-Glycyl-Phenylalanine [cytosol]
   Genes: SLC15A1 or SLC15A2

1945. Transport of TrpGlyVal, Extracellular (TRPGLYVALt)
   H+ [extracellular space] + Tryptophanyl-Glycyl-Valine [extracellular space] <=> H+ [cytosol] + Tryptophanyl-Glycyl-Valine [cytosol]
   Genes: SLC15A1 or SLC15A2

1946. Transport of TrpHisMet, Extracellular (TRPHISMETt)
   H+ [extracellular space] + Tryptophanyl-Histidyl-Methionine [extracellular space] <=> H+ [cytosol] + Tryptophanyl-Histidyl-Methionine [cytosol]
   Genes: SLC15A1 or SLC15A2

1947. Transport of TrpIleLys, Extracellular (TRPILELYSt)
   H+ [extracellular space] + Tryptophanyl-Isoleucyl-Lysine [extracellular space] <=> H+ [cytosol] + Tryptophanyl-Isoleucyl-Lysine [cytosol]
   Genes: SLC15A1 or SLC15A2

1948. Transport of TrpIleTrp, Extracellular (TRPILETRPt)
   H+ [extracellular space] + Tryptophanyl-Isoleucyl-Tryptophan [extracellular space] <=> H+ [cytosol] + Tryptophanyl-Isoleucyl-Tryptophan [cytosol]
   Genes: SLC15A1 or SLC15A2

1949. Transport of TrpLeuVal, Extracellular (TRPLEUVALt)
   H+ [extracellular space] + Tryptophanyl-Leucyl-Valine [extracellular space] <=> H+ [cytosol] + Tryptophanyl-Leucyl-Valine [cytosol]
   Genes: SLC15A1 or SLC15A2

1950. Transport of TrpLys, Extracellular (TRPLYSt)
   H+ [extracellular space] + Tryptophanyl-Lysine [extracellular space] <=> H+ [cytosol] + Tryptophanyl-Lysine [cytosol]
   Genes: SLC15A1 or SLC15A2

1951. Transport of TrpMetArg, Extracellular (TRPMETARGt)
   H+ [extracellular space] + Tryptophanyl-Methionyl-Arginine [extracellular space] <=> H+ [cytosol] + Tryptophanyl-Methionyl-Arginine [cytosol]
   Genes: SLC15A1 or SLC15A2

1952. Transport of TrpMetVal, Extracellular (TRPMETVALt)
   H+ [extracellular space] + Tryptophanyl-Methionyl-Valine [extracellular space] <=> H+ [cytosol] + Tryptophanyl-Methionyl-Valine [cytosol]
   Genes: SLC15A1 or SLC15A2

1953. Transport of TrpPhe, Extracellular (TRPPHEt)
   H+ [extracellular space] + Tryptophanyl-Phenylalanine [extracellular space] <=> H+ [cytosol] + Tryptophanyl-Phenylalanine [cytosol]
   Genes: SLC15A1 or SLC15A2

1954. Transport of TrpProGly, Extracellular (TRPPROGLYt)
   H+ [extracellular space] + Tryptophanyl-Prolyl-Glycine [extracellular space] <=> H+ [cytosol] + Tryptophanyl-Prolyl-Glycine [cytosol]
   Genes: SLC15A1 or SLC15A2

1955. Transport of TrpProLeu, Extracellular (TRPPROLEUt)
   H+ [extracellular space] + Tryptophanyl-Prolyl-Leucine [extracellular space] <=> H+ [cytosol] + Tryptophanyl-Prolyl-Leucine [cytosol]
   Genes: SLC15A1 or SLC15A2

1956. Transport of TrpProVal, Extracellular (TRPPROVALt)
   H+ [extracellular space] + Tryptophanyl-Prolyl-Valine [extracellular space] <=> H+ [cytosol] + Tryptophanyl-Prolyl-Valine [cytosol]
   Genes: SLC15A1 or SLC15A2

1957. Transport of TrpSertyr, Extracellular (TRPSERTYRt)
   H+ [extracellular space] + Tryptophanyl-Seryl-Tyrosine [extracellular space] <=> H+ [cytosol] + Tryptophanyl-Seryl-Tyrosine [cytosol]
   Genes: SLC15A1 or SLC15A2

1958. Transport of TrpThrGlu, Extracellular (TRPTHRGLUt)
   H+ [extracellular space] + Tryptophanyl-Threonyl-Glutamate [extracellular space] <=> H+ [cytosol] + Tryptophanyl-Threonyl-Glutamate [cytosol]
   Genes: SLC15A1 or SLC15A2

1959. Transport of TrpThrIle, Extracellular (TRPTHRILEt)
   H+ [extracellular space] + Tryptophanyl-Threonyl-Isoleucine [extracellular space] <=> H+ [cytosol] + Tryptophanyl-Threonyl-Isoleucine [cytosol]
   Genes: SLC15A1 or SLC15A2

1960. Transport of TrpThrtyr, Extracellular (TRPTHRTYRt)
   H+ [extracellular space] + Tryptophanyl-Threonyl-Tyrosine [extracellular space] <=> H+ [cytosol] + Tryptophanyl-Threonyl-Tyrosine [cytosol]
   Genes: SLC15A1 or SLC15A2

1961. Transport of TrptyrGln, Extracellular (TRPTYRGLNt)
   H+ [extracellular space] + Tryptophanyl-Tyrosyl-Glutamine [extracellular space] <=> H+ [cytosol] + Tryptophanyl-Tyrosyl-Glutamine [cytosol]
   Genes: SLC15A1 or SLC15A2

1962. Transport of Trptyrtyr, Extracellular (TRPTYRTYRt)
   H+ [extracellular space] + Tryptophanyl-Tyrosyl-Tyrosine [extracellular space] <=> H+ [cytosol] + Tryptophanyl-Tyrosyl-Tyrosine [cytosol]
   Genes: SLC15A1 or SLC15A2

1963. Transport of TrpValAsp, Extracellular (TRPVALASPt)
   H+ [extracellular space] + Tryptophanyl-Valyl-Aspartate [extracellular space] <=> H+ [cytosol] + Tryptophanyl-Valyl-Aspartate [cytosol]
   Genes: SLC15A1 or SLC15A2

1964. Transport of TyrAla, Extracellular (TYRALAt)
   H+ [extracellular space] + Tyrosyl-Alanine [extracellular space] <=> H+ [cytosol] + Tyrosyl-Alanine [cytosol]
   Genes: SLC15A1 or SLC15A2

1965. Transport of TyrAlaPhe, Extracellular (TYRALAPHEt)
   H+ [extracellular space] + Tyrosyl-Alaninyl-Phenylalanine [extracellular space] <=> H+ [cytosol] + Tyrosyl-Alaninyl-Phenylalanine [cytosol]
   Genes: SLC15A1 or SLC15A2